One subsystem of 446043.0 (lanl/friendlyNets), a genome-scale metabolic model of uncultured Lachnospira sp.: 8 reactions and 6 genes.
The model file names no subsystems; reactions are grouped by the subsystem or pathway that their identifiers have in BiGG, VMH, KEGG or MetaCyc, so a group may be only a fragment of its pathway.

- Toxopyrimidine + ATP -> 4-Amino-5-phosphomethyl-2-methylpyrimidine + ADP + H+ in the cytosol. ATP:4-amino-5-hydroxymethyl-2-methylpyrimidine 5-phosphotransferase (EC 2.7.1.49), encoded by SCJ78885.1.
- ATP + H+ + 4-Amino-5-phosphomethyl-2-methylpyrimidine -> ADP + 4-Amino-2-methyl-5-diphosphomethylpyrimidine in the cytosol. ATP:4-amino-2-methyl-5-phosphomethylpyrimidine phosphotransferase (EC 2.7.4.7), encoded by SCJ78885.1.
- 4-Methyl-5--2-phosphoethyl-thiazole + 4-Amino-2-methyl-5-diphosphomethylpyrimidine -> Thiamine phosphate + PPi in the cytosol. 2-methyl-4-amino-5-hydroxymethylpyrimidine-diphosphate:4-methyl-5-(2-phosphoethyl)-thiazole 2-methyl-4-aminopyridine-5-methenyltransferase (EC 2.5.1.3), encoded by SCJ78865.1.
- 2 H+ + 4-Amino-2-methyl-5-diphosphomethylpyrimidine + 2-(2-Carboxy-4-methylthiazol-5-yl)ethyl phosphate -> CO2 + PPi + Thiamine phosphate in the cytosol. thiamine-phosphate diphosphorylase (EC 2.5.1.3), encoded by SCJ78865.1.
- Thiamin + ATP -> TPP + AMP + H+ in the cytosol. ATP:thiamine diphosphotransferase (EC 2.7.6.2), encoded by SCJ55219.1.
- Pyruvate + H+ + Glyceraldehyde3-phosphate -> CO2 + 1-deoxy-D-xylulose5-phosphate in the cytosol. 1-Deoxy-D-xylulose-5-phosphate pyruvate-lyase (carboxylating) (EC 2.2.1.7), encoded by SCI84277.1.
- 4-Methyl-5--2-hydroxyethyl-thiazole + ATP -> ADP + H+ + 4-Methyl-5--2-phosphoethyl-thiazole in the cytosol. ATP:4-methyl-5-(2-hydroxyethyl)-thiazole 2-phosphotransferase (EC 2.7.1.50), encoded by SCJ78851.1.
- (2R,5Z)-4-methyl-5-[2-(phosphonatooxy)ethylidene]-2,5-dihydro-1,3-thiazole-2-carboxylate -> 2-(2-Carboxy-4-methylthiazol-5-yl)ethyl phosphate in the cytosol. 2-(2-carboxy-4-methylthiazol-5-yl)ethyl phosphate isomerase (EC 5.3.99.10), encoded by SCJ65958.1.

Genes: SCJ78865.1, SCJ78885.1, SCJ55219.1, SCI84277.1, SCJ78851.1, SCJ65958.1

Subsystem: Thiamine metabolism